# Metabolic pathways - Niabella soli (part 3 of 6)
KEGG pathway nso01100
Organism: Niabella soli (Prokaryotes > Bacteria > Bacteroidota > Niabella)
Derived from the reference map by orthology, which does not show that the pathway is active here.

## Riboflavin biosynthesis, plants and bacteria, GTP => riboflavin/FMN/FAD (module M00125, partly present)
1) GTP <=> 2,5-Diamino-6-(5-phospho-D-ribosylamino)pyrimidin-4(3H)-one. GTP + 4 H2O <=> Formate + 2,5-Diamino-6-(5-phospho-D-ribosylamino)pyrimidin-4(3H)-one + 2 Orthophosphate (R00425, EC 3.5.4.25). Catalysed by 3,4-dihydroxy 2-butanone 4-phosphate synthase / GTP cyclohydrolase II: NIASO_18345.
2) 2,5-Diamino-6-(5-phospho-D-ribosylamino)pyrimidin-4(3H)-one <=> 5-Amino-6-(5'-phosphoribosylamino)uracil. 2,5-Diamino-6-(5-phospho-D-ribosylamino)pyrimidin-4(3H)-one + H2O <=> 5-Amino-6-(5'-phosphoribosylamino)uracil + Ammonia (R03459, EC 3.5.4.26). Catalysed by diaminohydroxyphosphoribosylaminopyrimidine deaminase / 5-amino-6-(5-phosphoribosylamino)uracil reductase: NIASO_04385.
3) 5-Amino-6-(5'-phosphoribosylamino)uracil <=> 5-Amino-6-(5'-phospho-D-ribitylamino)uracil. 5-Amino-6-(5'-phospho-D-ribitylamino)uracil + NADP+ <=> 5-Amino-6-(5'-phosphoribosylamino)uracil + NADPH + H+ (R03458, EC 1.1.1.193). Catalysed by diaminohydroxyphosphoribosylaminopyrimidine deaminase / 5-amino-6-(5-phosphoribosylamino)uracil reductase: NIASO_04385.
4) 5-Amino-6-(5'-phospho-D-ribitylamino)uracil <=> 5-Amino-6-(1-D-ribitylamino)uracil. Reaction R07280. No gene is listed for this step.
5) New starting compound: D-Ribulose 5-phosphate <=> L-3,4-Dihydroxybutan-2-one 4-phosphate. D-Ribulose 5-phosphate <=> L-3,4-Dihydroxybutan-2-one 4-phosphate + Formate (R07281, EC 4.1.99.12). Catalysed by 3,4-dihydroxy 2-butanone 4-phosphate synthase / GTP cyclohydrolase II: NIASO_18345.
6) 5-Amino-6-(1-D-ribitylamino)uracil + L-3,4-Dihydroxybutan-2-one 4-phosphate <=> 6,7-Dimethyl-8-(D-ribityl)lumazine. 5-Amino-6-(1-D-ribitylamino)uracil + L-3,4-Dihydroxybutan-2-one 4-phosphate <=> 6,7-Dimethyl-8-(D-ribityl)lumazine + 2 H2O + Orthophosphate (R04457, EC 2.5.1.78). Catalysed by 6,7-dimethyl-8-ribityllumazine synthase: NIASO_04730.
7) 6,7-Dimethyl-8-(D-ribityl)lumazine <=> Riboflavin. 2 6,7-Dimethyl-8-(D-ribityl)lumazine <=> Riboflavin + 5-Amino-6-(1-D-ribitylamino)uracil (R00066, EC 2.5.1.9). Catalysed by riboflavin synthase: NIASO_02770.
8) Riboflavin <=> FMN. ATP + Riboflavin <=> ADP + FMN (R00549, EC 2.7.1.26). Catalysed by riboflavin kinase / FMN adenylyltransferase: NIASO_04805.
9) FMN <=> FAD. ATP + FMN <=> Diphosphate + FAD (R00161, EC 2.7.7.2). Catalysed by riboflavin kinase / FMN adenylyltransferase: NIASO_04805.

## Methionine biosynthesis, aspartate => homoserine => methionine (module M00017, partly present)
1) L-Aspartate <=> 4-Phospho-L-aspartate. Reaction R00480 (NIASO_00410, NIASO_05425, NIASO_19945), as in step 1 of module M00527.
2) 4-Phospho-L-aspartate <=> L-Aspartate 4-semialdehyde. Reaction R02291 (NIASO_18055), as in step 2 of module M00527.
3) L-Aspartate 4-semialdehyde <=> L-Homoserine. Reaction R01773 (NIASO_07865, NIASO_19945), as in step 3 of module M00018. Alternatively: Reaction R01775 (NIASO_07865, NIASO_19945), as in step 3 of module M00018.
4) L-Homoserine <=> O-Succinyl-L-homoserine. Succinyl-CoA + L-Homoserine <=> CoA + O-Succinyl-L-homoserine (R01777, EC 2.3.1.46). Catalysed by homoserine O-acetyltransferase/O-succinyltransferase: NIASO_07860.
5) O-Succinyl-L-homoserine <=> L-Cystathionine. Reaction R03260. No gene is listed for this step.
6) From the product of step 3: L-Homoserine <=> O-Phospho-L-homoserine. Reaction R01771 (NIASO_19950), as in step 4 of module M00018.
7) O-Phospho-L-homoserine <=> L-Cystathionine. Reaction R13363. No gene is listed for this step.
8) L-Cystathionine <=> L-Homocysteine. Reaction R01286. No gene is listed for this step.
9) L-Homocysteine <=> L-Methionine. 5-Methyltetrahydrofolate + L-Homocysteine <=> Tetrahydrofolate + L-Methionine (R00946, EC 2.1.1.13). Catalysed by 5-methyltetrahydrofolate--homocysteine methyltransferase: NIASO_12735, NIASO_12745. Alternatively: 5-Methyltetrahydropteroyltri-L-glutamate + L-Homocysteine <=> Tetrahydropteroyltri-L-glutamate + L-Methionine (R04405, EC 2.1.1.14). Catalysed by 5-methyltetrahydropteroyltriglutamate--homocysteine methyltransferase: NIASO_16175.

## Pimeloyl-ACP biosynthesis, BioC-BioH pathway, malonyl-ACP => pimeloyl-ACP (module M00572, partly present)
1) Malonyl-[acyl-carrier protein] <=> Malonyl-[acp] methyl ester. Reaction R09543. No gene is listed for this step.
2) Malonyl-[acp] methyl ester <=> 3-Ketoglutaryl-[acp] methyl ester. Malonyl-[acp] methyl ester + Malonyl-[acyl-carrier protein] <=> 3-Ketoglutaryl-[acp] methyl ester + CO2 + Acyl-carrier protein (R10115, EC 2.3.1.179, 2.3.1.41). Catalysed by 3-oxoacyl-[acyl-carrier-protein] synthase I: NIASO_13495, NIASO_13525, NIASO_13560; 3-oxoacyl-[acyl-carrier-protein] synthase II: NIASO_13240, NIASO_16905.
3) 3-Ketoglutaryl-[acp] methyl ester <=> 3-Hydroxyglutaryl-[acp] methyl ester. 3-Ketoglutaryl-[acp] methyl ester + NADPH + H+ <=> 3-Hydroxyglutaryl-[acp] methyl ester + NADP+ (R10116, EC 1.1.1.100). Catalysed by 3-oxoacyl-[acyl-carrier protein] reductase: NIASO_01320, NIASO_13270, NIASO_15495.
4) 3-Hydroxyglutaryl-[acp] methyl ester <=> Enoylglutaryl-[acp] methyl ester. 3-Hydroxyglutaryl-[acp] methyl ester <=> Enoylglutaryl-[acp] methyl ester + H2O (R10117, EC 4.2.1.59). Catalysed by 3-hydroxyacyl-[acyl-carrier-protein] dehydratase: NIASO_13470.
5) Enoylglutaryl-[acp] methyl ester <=> Glutaryl-[acp] methyl ester. Enoylglutaryl-[acp] methyl ester + NADPH + H+ <=> Glutaryl-[acp] methyl ester + NADP+ (R10118, EC 1.3.1.10). Catalysed by enoyl-[acyl-carrier protein] reductase I: NIASO_06605.
6) Glutaryl-[acp] methyl ester <=> 3-Ketopimeloyl-[acp] methyl ester. Glutaryl-[acp] methyl ester + Malonyl-[acyl-carrier protein] <=> 3-Ketopimeloyl-[acp] methyl ester + CO2 + Acyl-carrier protein (R10119, EC 2.3.1.179, 2.3.1.41). Catalysed by 3-oxoacyl-[acyl-carrier-protein] synthase I: NIASO_13495, NIASO_13525, NIASO_13560; 3-oxoacyl-[acyl-carrier-protein] synthase II: NIASO_13240, NIASO_16905.
7) 3-Ketopimeloyl-[acp] methyl ester <=> 3-Hydroxypimeloyl-[acp] methyl ester. 3-Ketopimeloyl-[acp] methyl ester + NADPH + H+ <=> 3-Hydroxypimeloyl-[acp] methyl ester + NADP+ (R10120, EC 1.1.1.100). Catalysed by 3-oxoacyl-[acyl-carrier protein] reductase: NIASO_01320, NIASO_13270, NIASO_15495.
8) 3-Hydroxypimeloyl-[acp] methyl ester <=> Enoylpimeloyl-[acp] methyl ester. 3-Hydroxypimeloyl-[acp] methyl ester <=> Enoylpimeloyl-[acp] methyl ester + H2O (R10121, EC 4.2.1.59). Catalysed by 3-hydroxyacyl-[acyl-carrier-protein] dehydratase: NIASO_13470.
9) Enoylpimeloyl-[acp] methyl ester <=> Pimeloyl-[acyl-carrier protein] methyl ester. Enoylpimeloyl-[acp] methyl ester + NADPH + H+ <=> Pimeloyl-[acyl-carrier protein] methyl ester + NADP+ (R10122, EC 1.3.1.10). Catalysed by enoyl-[acyl-carrier protein] reductase I: NIASO_06605.
10) Pimeloyl-[acyl-carrier protein] methyl ester <=> Pimeloyl-[acyl-carrier protein]. Reaction R09725. No gene is listed for this step.

## Leucine degradation, leucine => acetoacetate + acetyl-CoA (module M00036, partly present)
1) L-Leucine <=> 4-Methyl-2-oxopentanoate. L-Leucine + 2-Oxoglutarate <=> 4-Methyl-2-oxopentanoate + L-Glutamate (R01090, EC 2.6.1.42). Catalysed by branched-chain amino acid aminotransferase: NIASO_09465, NIASO_17765, NIASO_19260.
2) 4-Methyl-2-oxopentanoate + Enzyme N6-(lipoyl)lysine => [Dihydrolipoyllysine-residue (2-methylpropanoyl)transferase] S-(3-methylbutanoyl)dihydrolipoyllysine. 4-Methyl-2-oxopentanoate + Thiamin diphosphate <=> 3-Methyl-1-hydroxybutyl-ThPP + CO2 (R07601, EC 1.2.4.4). Catalysed by 2-oxoisovalerate dehydrogenase E1 component: NIASO_14415. Then: 3-Methyl-1-hydroxybutyl-ThPP + Enzyme N6-(lipoyl)lysine <=> [Dihydrolipoyllysine-residue (2-methylpropanoyl)transferase] S-(3-methylbutanoyl)dihydrolipoyllysine + Thiamin diphosphate (R07602, EC 1.2.4.4). Catalysed by 2-oxoisovalerate dehydrogenase E1 component: NIASO_14415.
3) [Dihydrolipoyllysine-residue (2-methylpropanoyl)transferase] S-(3-methylbutanoyl)dihydrolipoyllysine <=> 3-Methylbutanoyl-CoA + Enzyme N6-(dihydrolipoyl)lysine. Reaction R04097. No gene is listed for this step.
4) Enzyme N6-(dihydrolipoyl)lysine <=> Enzyme N6-(lipoyl)lysine. Reaction R07618 (NIASO_08945), as in step 6 of module M00009.
5) From the product of step 3: 3-Methylbutanoyl-CoA <=> 3-Methylcrotonyl-CoA. Reaction R04095. No gene is listed for this step.
6) 3-Methylcrotonyl-CoA <=> 3-Methylglutaconyl-CoA. ATP + 3-Methylcrotonyl-CoA + HCO3- <=> ADP + Orthophosphate + 3-Methylglutaconyl-CoA (R04138, EC 6.4.1.4). Catalysed by 3-methylcrotonyl-CoA carboxylase alpha subunit: NIASO_10100; 3-methylcrotonyl-CoA carboxylase beta subunit: NIASO_10090.
7) 3-Methylglutaconyl-CoA <=> (S)-3-Hydroxy-3-methylglutaryl-CoA. (S)-3-Hydroxy-3-methylglutaryl-CoA <=> 3-Methylglutaconyl-CoA + H2O (R02085, EC 4.2.1.18). Catalysed by methylglutaconyl-CoA hydratase: NIASO_10095.
8) (S)-3-Hydroxy-3-methylglutaryl-CoA <=> Acetoacetate. (S)-3-Hydroxy-3-methylglutaryl-CoA <=> Acetyl-CoA + Acetoacetate (R01360, EC 4.1.3.4). Catalysed by hydroxymethylglutaryl-CoA lyase: NIASO_10115.

## C5 isoprenoid biosynthesis, non-mevalonate pathway (module M00096, partly present)
1) D-Glyceraldehyde 3-phosphate + Pyruvate <=> 1-Deoxy-D-xylulose 5-phosphate. Pyruvate + D-Glyceraldehyde 3-phosphate <=> 1-Deoxy-D-xylulose 5-phosphate + CO2 (R05636, EC 2.2.1.7). Catalysed by 1-deoxy-D-xylulose-5-phosphate synthase: NIASO_09780.
2) 1-Deoxy-D-xylulose 5-phosphate <=> 2-C-Methyl-D-erythritol 4-phosphate. 2-C-Methyl-D-erythritol 4-phosphate + NADP+ <=> 1-Deoxy-D-xylulose 5-phosphate + NADPH + H+ (R05688, EC 1.1.1.267). Catalysed by 1-deoxy-D-xylulose-5-phosphate reductoisomerase: NIASO_20390.
3) 2-C-Methyl-D-erythritol 4-phosphate <=> 4-(Cytidine 5'-diphospho)-2-C-methyl-D-erythritol. Reaction R05633. No gene is listed for this step.
4) 4-(Cytidine 5'-diphospho)-2-C-methyl-D-erythritol <=> 2-Phospho-4-(cytidine 5'-diphospho)-2-C-methyl-D-erythritol. 4-(Cytidine 5'-diphospho)-2-C-methyl-D-erythritol + ATP <=> 2-Phospho-4-(cytidine 5'-diphospho)-2-C-methyl-D-erythritol + ADP (R05634, EC 2.7.1.148). Catalysed by 4-diphosphocytidyl-2-C-methyl-D-erythritol kinase: NIASO_05455.
5) 2-Phospho-4-(cytidine 5'-diphospho)-2-C-methyl-D-erythritol <=> 2-C-Methyl-D-erythritol 2,4-cyclodiphosphate. 2-Phospho-4-(cytidine 5'-diphospho)-2-C-methyl-D-erythritol <=> 2-C-Methyl-D-erythritol 2,4-cyclodiphosphate + CMP (R05637, EC 4.6.1.12). Catalysed by 2-C-methyl-D-erythritol 2,4-cyclodiphosphate synthase: NIASO_11990.
6) 2-C-Methyl-D-erythritol 2,4-cyclodiphosphate <=> 1-Hydroxy-2-methyl-2-butenyl 4-diphosphate. 2-C-Methyl-D-erythritol 2,4-cyclodiphosphate + 2 Reduced ferredoxin <=> 1-Hydroxy-2-methyl-2-butenyl 4-diphosphate + H2O + 2 Oxidized ferredoxin (R08689, EC 1.17.7.1). Catalysed by (E)-4-hydroxy-3-methylbut-2-enyl-diphosphate synthase: NIASO_13385. Alternatively: 1-Hydroxy-2-methyl-2-butenyl 4-diphosphate + H2O + Oxidized flavodoxin <=> 2-C-Methyl-D-erythritol 2,4-cyclodiphosphate + Reduced flavodoxin (R10859, EC 1.17.7.3). Catalysed by (E)-4-hydroxy-3-methylbut-2-enyl-diphosphate synthase: NIASO_13385.
7) 1-Hydroxy-2-methyl-2-butenyl 4-diphosphate <=> Isopentenyl diphosphate. 1-Hydroxy-2-methyl-2-butenyl 4-diphosphate + 2 Reduced ferredoxin + 2 H+ <=> Isopentenyl diphosphate + 2 Oxidized ferredoxin + H2O (R05884, EC 1.17.7.4). Catalysed by 4-hydroxy-3-methylbut-2-en-1-yl diphosphate reductase: NIASO_08720.
8) Isopentenyl diphosphate <=> Dimethylallyl diphosphate. Reaction R01123. No gene is listed for this step.

## De novo pyrimidine biosynthesis, glutamine (+ PRPP) => UMP (module M00051, partly present)
1) L-Glutamine <=> Carbamoyl phosphate. 2 ATP + L-Glutamine + HCO3- + H2O <=> 2 ADP + Orthophosphate + L-Glutamate + Carbamoyl phosphate (R00575, EC 6.3.5.5). Catalysed by carbamoyl-phosphate synthase large subunit: NIASO_14470; carbamoyl-phosphate synthase small subunit: NIASO_05390.
2) Carbamoyl phosphate <=> N-Carbamoyl-L-aspartate. Carbamoyl phosphate + L-Aspartate <=> Orthophosphate + N-Carbamoyl-L-aspartate (R01397, EC 2.1.3.2). Catalysed by aspartate carbamoyltransferase catalytic subunit: pyrB (NIASO_04035).
3) N-Carbamoyl-L-aspartate <=> (S)-Dihydroorotate. (S)-Dihydroorotate + H2O <=> N-Carbamoyl-L-aspartate (R01993, EC 3.5.2.3). Catalysed by dihydroorotase: NIASO_00280, NIASO_09010.
4) (S)-Dihydroorotate <=> Orotate. (S)-Dihydroorotate + Quinone <=> Orotate + Hydroquinone (R01868, EC 1.3.5.2). Catalysed by dihydroorotate dehydrogenase: NIASO_20855.
5) Orotate + 5-Phospho-alpha-D-ribose 1-diphosphate <=> Orotidine 5'-phosphate. Orotidine 5'-phosphate + Diphosphate <=> Orotate + 5-Phospho-alpha-D-ribose 1-diphosphate (R01870, EC 2.4.2.10). Catalysed by orotate phosphoribosyltransferase: NIASO_05675.
6) Orotidine 5'-phosphate <=> UMP. Orotidine 5'-phosphate <=> UMP + CO2 (R00965, EC 4.1.1.23). Catalysed by orotidine-5'-phosphate decarboxylase: NIASO_09605.

## Arginine biosynthesis, glutamate => acetylcitrulline => arginine (module M00845, partly present)
1) L-Glutamate <=> N-Acetyl-L-glutamate. Reaction R00259. No gene is listed for this step.
2) N-Acetyl-L-glutamate <=> N-Acetyl-L-glutamate 5-phosphate. ATP + N-Acetyl-L-glutamate <=> ADP + N-Acetyl-L-glutamate 5-phosphate (R02649, EC 2.7.2.8). Catalysed by acetylglutamate kinase: NIASO_17590.
3) N-Acetyl-L-glutamate 5-phosphate <=> N-Acetyl-L-glutamate 5-semialdehyde. N-Acetyl-L-glutamate 5-semialdehyde + Orthophosphate + NADP+ <=> N-Acetyl-L-glutamate 5-phosphate + NADPH + H+ (R03443, EC 1.2.1.38). Catalysed by N-acetyl-gamma-glutamyl-phosphate reductase: NIASO_11075.
4) N-Acetyl-L-glutamate 5-semialdehyde <=> N-Acetylornithine. N-Acetylornithine + 2-Oxoglutarate <=> N-Acetyl-L-glutamate 5-semialdehyde + L-Glutamate (R02283, EC 2.6.1.11). Catalysed by acetylornithine/N-succinyldiaminopimelate aminotransferase: NIASO_17605.
5) N-Acetylornithine + Carbamoyl phosphate <=> N-Acetyl-L-citrulline. Reaction R07245. No gene is listed for this step.
6) N-Acetyl-L-citrulline <=> L-Citrulline. N-Acetyl-L-citrulline + H2O <=> Acetate + L-Citrulline (R09107, EC 3.5.1.16). Catalysed by acetylornithine deacetylase: NIASO_17585.
7) L-Citrulline + L-Aspartate <=> N-(L-Arginino)succinate. ATP + L-Citrulline + L-Aspartate <=> AMP + Diphosphate + N-(L-Arginino)succinate (R01954, EC 6.3.4.5). Catalysed by argininosuccinate synthase: NIASO_11060.
8) N-(L-Arginino)succinate <=> L-Arginine + Fumarate. N-(L-Arginino)succinate <=> Fumarate + L-Arginine (R01086, EC 4.3.2.1). Catalysed by argininosuccinate lyase: NIASO_17580.

## PreQ1 biosynthesis, GTP => 7-Aminomethyl-7-deazaguanine (module M00988, partly present)
1) GTP <=> Formamidopyrimidine nucleoside triphosphate. Reaction R00428 (NIASO_03710, NIASO_19235), as in step 1 of module M00126.
2) Formamidopyrimidine nucleoside triphosphate <=> 2,5-Diaminopyrimidine nucleoside triphosphate. Reaction R05046 (NIASO_03710, NIASO_19235), as in step 2 of module M00126.
3) 2,5-Diaminopyrimidine nucleoside triphosphate <=> 2,5-Diamino-6-(5'-triphosphoryl-3',4'-trihydroxy-2'-oxopentyl)-amino-4-oxopyrimidine. Reaction R05048 (NIASO_03710, NIASO_19235), as in step 3 of module M00126.
4) 2,5-Diamino-6-(5'-triphosphoryl-3',4'-trihydroxy-2'-oxopentyl)-amino-4-oxopyrimidine <=> 7,8-Dihydroneopterin 3'-triphosphate. Reaction R04639 (NIASO_03710, NIASO_19235), as in step 4 of module M00126.
5) 7,8-Dihydroneopterin 3'-triphosphate <=> 6-Carboxy-5,6,7,8-tetrahydropterin. 7,8-Dihydroneopterin 3'-triphosphate + H2O <=> 6-Carboxy-5,6,7,8-tetrahydropterin + Acetaldehyde + Triphosphate (R09959, EC 4.1.2.50). Catalysed by 6-pyruvoyltetrahydropterin/6-carboxytetrahydropterin synthase: NIASO_19240, NIASO_19245.
6) 6-Carboxy-5,6,7,8-tetrahydropterin <=> 7-Carboxy-7-carbaguanine. 6-Carboxy-5,6,7,8-tetrahydropterin <=> 7-Carboxy-7-carbaguanine + Ammonia (R10002, EC 4.3.99.3). Catalysed by 7-carboxy-7-deazaguanine synthase: NIASO_10685.
7) 7-Carboxy-7-carbaguanine <=> 7-Cyano-7-carbaguanine. Reaction R09978. No gene is listed for this step.
8) 7-Cyano-7-carbaguanine <=> 7-Aminomethyl-7-carbaguanine. Reaction R07605. No gene is listed for this step.

## Shikimate pathway, phosphoenolpyruvate + erythrose-4P => chorismate (module M00022, partly present)
1) Phosphoenolpyruvate + D-Erythrose 4-phosphate <=> 2-Dehydro-3-deoxy-D-arabino-heptonate 7-phosphate. Reaction R01826. No gene is listed for this step.
2) 2-Dehydro-3-deoxy-D-arabino-heptonate 7-phosphate <=> 3-Dehydroquinate. 2-Dehydro-3-deoxy-D-arabino-heptonate 7-phosphate <=> 3-Dehydroquinate + Orthophosphate (R03083, EC 4.2.3.4). Catalysed by 3-dehydroquinate synthase: NIASO_01130, aroB (NIASO_03380).
3) 3-Dehydroquinate <=> 3-Dehydroshikimate. 3-Dehydroquinate <=> 3-Dehydroshikimate + H2O (R03084, EC 4.2.1.10). Catalysed by 3-dehydroquinate dehydratase II: NIASO_02585.
4) 3-Dehydroshikimate <=> Shikimate. Reaction R02413. No gene is listed for this step.
5) Shikimate <=> Shikimate 3-phosphate. ATP + Shikimate <=> ADP + Shikimate 3-phosphate (R02412, EC 2.7.1.71). Catalysed by shikimate kinase: NIASO_00070.
6) Shikimate 3-phosphate <=> 5-O-(1-Carboxyvinyl)-3-phosphoshikimate. Phosphoenolpyruvate + Shikimate 3-phosphate <=> Orthophosphate + 5-O-(1-Carboxyvinyl)-3-phosphoshikimate (R03460, EC 2.5.1.19). Catalysed by 3-phosphoshikimate 1-carboxyvinyltransferase: NIASO_01135.
7) 5-O-(1-Carboxyvinyl)-3-phosphoshikimate <=> Chorismate. 5-O-(1-Carboxyvinyl)-3-phosphoshikimate <=> Chorismate + Orthophosphate (R01714, EC 4.2.3.5). Catalysed by chorismate synthase: NIASO_01140.

## Pyrimidine deoxyribonucleotide biosynthesis, UDP => dTTP (module M00938, partly present)
1) UDP <=> dUDP. Reaction R02018 (NIASO_13220, NIASO_19845, NIASO_13225), as in step 7 of module M00053.
2) dUDP <=> dUTP. Reaction R02331 (NIASO_04635), as in step 8 of module M00053.
3) dUTP <=> dUMP. dUTP + H2O <=> dUMP + Diphosphate (R02100, EC 3.6.1.23). Catalysed by dUTP diphosphatase: NIASO_11995.
4) dUMP <=> dTMP. dUMP + 5,10-Methylenetetrahydrofolate <=> Dihydrofolate + dTMP (R02101, EC 2.1.1.45). Catalysed by thymidylate synthase: NIASO_03735.
5) dTMP <=> dTDP. Reaction R02094. No gene is listed for this step.
6) dTDP <=> dTTP. ATP + dTDP <=> ADP + dTTP (R02093, EC 2.7.4.6). Catalysed by nucleoside-diphosphate kinase: NIASO_04635.

## Glucuronate degradation, glucuronate => pyruvate + glyceraldehyde-3P (module M00061, partly present)
1) D-Glucuronate <=> D-Fructuronate (R01482, EC 5.3.1.12). Catalysed by glucuronate isomerase: NIASO_18725.
2) D-Fructuronate <=> D-Mannonate. Reaction R02454. No gene is listed for this step.
3) D-Mannonate <=> 2-Dehydro-3-deoxy-D-gluconate. D-Mannonate <=> 2-Dehydro-3-deoxy-D-gluconate + H2O (R05606, EC 4.2.1.8). Catalysed by mannonate dehydratase: NIASO_17180.
4) 2-Dehydro-3-deoxy-D-gluconate <=> 2-Dehydro-3-deoxy-6-phospho-D-gluconate. Reaction R01541 (NIASO_18740), as in step 4 of module M00631.
5) 2-Dehydro-3-deoxy-6-phospho-D-gluconate <=> Pyruvate + D-Glyceraldehyde 3-phosphate. Reaction R05605 (NIASO_18750), as in step 5 of module M00631.

## Tyrosine degradation, tyrosine => homogentisate (module M00044, partly present)
1) L-Tyrosine <=> 3-(4-Hydroxyphenyl)pyruvate. L-Tyrosine + 2-Oxoglutarate <=> 3-(4-Hydroxyphenyl)pyruvate + L-Glutamate (R00734, EC 2.6.1.1, 2.6.1.9). Catalysed by aspartate aminotransferase: NIASO_06980, NIASO_09580; histidinol-phosphate aminotransferase: NIASO_06285.
2) 3-(4-Hydroxyphenyl)pyruvate <=> Homogentisate. 3-(4-Hydroxyphenyl)pyruvate + Oxygen <=> Homogentisate + CO2 (R02521, EC 1.13.11.27). Catalysed by 4-hydroxyphenylpyruvate dioxygenase: NIASO_06915.
3) Homogentisate <=> 4-Maleylacetoacetate. Homogentisate + Oxygen <=> 4-Maleylacetoacetate (R02519, EC 1.13.11.5). Catalysed by homogentisate 1,2-dioxygenase: NIASO_06925.
4) 4-Maleylacetoacetate <=> 4-Fumarylacetoacetate. Reaction R03181. No gene is listed for this step.
5) 4-Fumarylacetoacetate <=> Acetoacetate + Fumarate. Acetoacetate + Fumarate <=> 4-Fumarylacetoacetate + H2O (R01364, EC 3.7.1.2). Catalysed by fumarylacetoacetate (FAA) hydrolase: NIASO_06905.

## Pantothenate biosynthesis, valine/L-aspartate => pantothenate (module M00119, partly present)
1) L-Valine <=> 3-Methyl-2-oxobutanoic acid. Reaction R01214 (NIASO_09465, NIASO_17765, NIASO_19260), as in step 5 of module M00019.
2) 3-Methyl-2-oxobutanoic acid <=> 2-Dehydropantoate. 5,10-Methylenetetrahydrofolate + 3-Methyl-2-oxobutanoic acid + H2O <=> Tetrahydrofolate + 2-Dehydropantoate (R01226, EC 2.1.2.11). Catalysed by 3-methyl-2-oxobutanoate hydroxymethyltransferase: NIASO_06200.
3) 2-Dehydropantoate <=> (R)-Pantoate. Reaction R02472. No gene is listed for this step.
4) New starting compound: L-Aspartate <=> beta-Alanine. L-Aspartate <=> beta-Alanine + CO2 (R00489, EC 4.1.1.11). Catalysed by aspartate 1-decarboxylase: NIASO_04335.
5) (R)-Pantoate + beta-Alanine <=> Pantothenate. ATP + (R)-Pantoate + beta-Alanine <=> AMP + Diphosphate + Pantothenate (R02473, EC 6.3.2.1). Catalysed by pantoate--beta-alanine ligase: NIASO_06785.

## Molybdenum cofactor biosynthesis, GTP => molybdenum cofactor (module M00880, partly present)
1) GTP <=> (8S)-3',8-Cyclo-7,8-dihydroguanosine 5'-triphosphate. GTP + S-Adenosyl-L-methionine + Reduced acceptor <=> (8S)-3',8-Cyclo-7,8-dihydroguanosine 5'-triphosphate + 5'-Deoxyadenosine + L-Methionine + Acceptor (R09394, EC 4.1.99.22). Catalysed by GTP 3',8-cyclase: NIASO_16490.
2) (8S)-3',8-Cyclo-7,8-dihydroguanosine 5'-triphosphate <=> Precursor Z. (8S)-3',8-Cyclo-7,8-dihydroguanosine 5'-triphosphate + H2O <=> Precursor Z + Diphosphate (R11372, EC 4.6.1.17). Catalysed by cyclic pyranopterin monophosphate synthase: NIASO_16455.
3) Precursor Z <=> Molybdopterin. Precursor Z + 2 Thiocarboxy-[sulfur-carrier protein] <=> Molybdopterin + 2 Sulfur-carrier protein (R09395, EC 2.8.1.12). Catalysed by molybdopterin synthase catalytic subunit: NIASO_16460.
4) Molybdopterin <=> Adenylated molybdopterin. Reaction R09726. No gene is listed for this step.
5) Adenylated molybdopterin <=> Molybdoenzyme molybdenum cofactor. Adenylated molybdopterin + Molybdate <=> Molybdoenzyme molybdenum cofactor + AMP + H2O (R09735, EC 2.10.1.1). Catalysed by molybdopterin molybdotransferase: NIASO_16485.

## UDP-MurNAc biosynthesis, Fru-6P => UDP-MurNAc (module M00995, partly present)
1) D-Fructose 6-phosphate <=> D-Glucosamine 6-phosphate. L-Glutamine + D-Fructose 6-phosphate <=> L-Glutamate + D-Glucosamine 6-phosphate (R00768, EC 2.6.1.16). Catalysed by glutamine---fructose-6-phosphate transaminase (isomerizing): NIASO_06110.
2) D-Glucosamine 6-phosphate <=> alpha-D-Glucosamine 1-phosphate. Reaction R02060. No gene is listed for this step.
3) alpha-D-Glucosamine 1-phosphate <=> N-Acetyl-alpha-D-glucosamine 1-phosphate. Reaction R05332. No gene is listed for this step.
4) N-Acetyl-alpha-D-glucosamine 1-phosphate <=> UDP-N-acetyl-alpha-D-glucosamine. Reaction R00416. No gene is listed for this step.
5) UDP-N-acetyl-alpha-D-glucosamine <=> UDP-N-acetyl-3-(1-carboxyvinyl)-D-glucosamine. Phosphoenolpyruvate + UDP-N-acetyl-alpha-D-glucosamine <=> UDP-N-acetyl-3-(1-carboxyvinyl)-D-glucosamine + Orthophosphate (R00660, EC 2.5.1.7). Catalysed by UDP-N-acetylglucosamine 1-carboxyvinyltransferase: NIASO_13335.
6) UDP-N-acetyl-3-(1-carboxyvinyl)-D-glucosamine <=> UDP-N-acetylmuramate. UDP-N-acetylmuramate + NAD+ <=> UDP-N-acetyl-3-(1-carboxyvinyl)-D-glucosamine + NADH + H+ (R03191, EC 1.3.1.98). Catalysed by UDP-N-acetylmuramate dehydrogenase: NIASO_20485. Alternatively: UDP-N-acetylmuramate + NADP+ <=> UDP-N-acetyl-3-(1-carboxyvinyl)-D-glucosamine + NADPH + H+ (R03192, EC 1.3.1.98). Catalysed by UDP-N-acetylmuramate dehydrogenase: NIASO_20485.

## UDP-ManNAc3NAcA biosynthesis, UDP-GlcNAc => UDP-ManNAc3NAcA (module M01035, partly present)
1) UDP-N-acetyl-alpha-D-glucosamine <=> UDP-N-acetyl-2-amino-2-deoxy-D-glucuronate. UDP-N-acetyl-alpha-D-glucosamine + 2 NAD+ + H2O <=> UDP-N-acetyl-2-amino-2-deoxy-D-glucuronate + 2 NADH + 2 H+ (R00421, EC 1.1.1.136). Catalysed by UDP-N-acetyl-D-glucosamine/UDP-N-acetyl-D-galactosamine dehydrogenase: NIASO_01505, NIASO_07785.
2) UDP-N-acetyl-2-amino-2-deoxy-D-glucuronate <=> UDP-2-acetamido-2-deoxy-alpha-D-ribo-hex-3-uluronate. UDP-N-acetyl-2-amino-2-deoxy-D-glucuronate + NAD+ <=> UDP-2-acetamido-2-deoxy-alpha-D-ribo-hex-3-uluronate + NADH + H+ (R10140, EC 1.1.1.335). Catalysed by UDP-N-acetyl-2-amino-2-deoxyglucuronate dehydrogenase: NIASO_01490.
3) UDP-2-acetamido-2-deoxy-alpha-D-ribo-hex-3-uluronate <=> UDP-2-acetamido-3-amino-2,3-dideoxy-alpha-D-glucuronate. UDP-2-acetamido-2-deoxy-alpha-D-ribo-hex-3-uluronate + L-Glutamate <=> UDP-2-acetamido-3-amino-2,3-dideoxy-alpha-D-glucuronate + 2-Oxoglutarate (R10141, EC 2.6.1.98). Catalysed by UDP-2-acetamido-2-deoxy-ribo-hexuluronate aminotransferase: NIASO_01500, NIASO_07790.
4) UDP-2-acetamido-3-amino-2,3-dideoxy-alpha-D-glucuronate <=> UDP-2,3-diacetamido-2,3-dideoxy-alpha-D-glucuronate. Acetyl-CoA + UDP-2-acetamido-3-amino-2,3-dideoxy-alpha-D-glucuronate <=> CoA + UDP-2,3-diacetamido-2,3-dideoxy-alpha-D-glucuronate (R10100, EC 2.3.1.201). Catalysed by UDP-2-acetamido-3-amino-2,3-dideoxy-glucuronate N-acetyltransferase: NIASO_01495.
5) UDP-2,3-diacetamido-2,3-dideoxy-alpha-D-glucuronate <=> UDP-2,3-diacetamido-2,3-dideoxy-alpha-D-mannuronate. Reaction R09600. No gene is listed for this step.

## Phenylalanine biosynthesis, chorismate => phenylpyruvate => phenylalanine (module M00024, partly present)
1) Chorismate <=> Prephenate (R01715, EC 5.4.99.5). Catalysed by chorismate mutase: NIASO_01125.
2) Prephenate <=> Phenylpyruvate. Prephenate <=> Phenylpyruvate + H2O + CO2 (R01373, EC 4.2.1.51). Catalysed by prephenate dehydratase: NIASO_01110.
3) Phenylpyruvate <=> L-Phenylalanine. L-Phenylalanine + 2-Oxoglutarate <=> Phenylpyruvate + L-Glutamate (R00694, EC 2.6.1.1, 2.6.1.9). Catalysed by aspartate aminotransferase: NIASO_06980, NIASO_09580; histidinol-phosphate aminotransferase: NIASO_06285.

## Coenzyme M biosynthesis (module M00358, partly present)
1) Phosphoenolpyruvate <=> (2R)-O-Phospho-3-sulfolactate. (2R)-O-Phospho-3-sulfolactate <=> Sulfite + Phosphoenolpyruvate (R07476, EC 4.4.1.19). Catalysed by phosphosulfolactate synthase: NIASO_11290.
2) (2R)-O-Phospho-3-sulfolactate <=> (2R)-3-Sulfolactate. (2R)-O-Phospho-3-sulfolactate + H2O <=> (2R)-3-Sulfolactate + Orthophosphate (R05789, EC 3.1.3.71). Catalysed by 2-phosphosulfolactate phosphatase: NIASO_15115.
3) (2R)-3-Sulfolactate <=> 3-Sulfopyruvate. (2R)-3-Sulfolactate + NAD+ <=> 3-Sulfopyruvate + NADH + H+ (R07136, EC 1.1.1.337, 1.1.1.37). Catalysed by malate dehydrogenase: NIASO_02730; L-2-hydroxycarboxylate dehydrogenase (NAD+): NIASO_00405.
4) 3-Sulfopyruvate <=> Sulfoacetaldehyde. Reaction R05774. No gene is listed for this step.
5) Sulfoacetaldehyde <=> Coenzyme M. Reaction R09153. No gene is listed for this step.

## C10-C20 isoprenoid biosynthesis, bacteria (module M00364, partly present)
1) Dimethylallyl diphosphate + Isopentenyl diphosphate <=> Geranyl diphosphate. Dimethylallyl diphosphate + Isopentenyl diphosphate <=> Diphosphate + Geranyl diphosphate (R01658, EC 2.5.1.1). Catalysed by geranylgeranyl diphosphate synthase, type II: NIASO_04570.
2) Geranyl diphosphate + Isopentenyl diphosphate <=> trans,trans-Farnesyl diphosphate. Geranyl diphosphate + Isopentenyl diphosphate <=> Diphosphate + trans,trans-Farnesyl diphosphate (R02003, EC 2.5.1.10). Catalysed by geranylgeranyl diphosphate synthase, type II: NIASO_04570.
3) trans,trans-Farnesyl diphosphate + Isopentenyl diphosphate <=> Geranylgeranyl diphosphate. trans,trans-Farnesyl diphosphate + Isopentenyl diphosphate <=> Diphosphate + Geranylgeranyl diphosphate (R02061, EC 2.5.1.29). Catalysed by geranylgeranyl diphosphate synthase, type II: NIASO_04570.

## C1-unit interconversion, prokaryotes (module M00140, partly present)
1) Tetrahydrofolate <=> 5,10-Methylenetetrahydrofolate. 5,10-Methylenetetrahydrofolate + Glycine + H2O <=> Tetrahydrofolate + L-Serine (R00945, EC 2.1.2.1). Catalysed by glycine hydroxymethyltransferase: glyA (NIASO_11430).
2) 5,10-Methylenetetrahydrofolate <=> 5,10-Methenyltetrahydrofolate. 5,10-Methylenetetrahydrofolate + NADP+ <=> 5,10-Methenyltetrahydrofolate + NADPH (R01220, EC 1.5.1.5). Catalysed by methylenetetrahydrofolate dehydrogenase (NADP+) / methenyltetrahydrofolate cyclohydrolase: NIASO_10680.
3) 5,10-Methenyltetrahydrofolate <=> 10-Formyltetrahydrofolate. 5,10-Methenyltetrahydrofolate + H2O <=> 10-Formyltetrahydrofolate + H+ (R01655, EC 3.5.4.9). Catalysed by methylenetetrahydrofolate dehydrogenase (NADP+) / methenyltetrahydrofolate cyclohydrolase: NIASO_10680.
4) 10-Formyltetrahydrofolate <=> Tetrahydrofolate. Reaction R00943. No gene is listed for this step.

## C4-dicarboxylic acid cycle, phosphoenolpyruvate carboxykinase type (module M00170, partly present)
1) Phosphoenolpyruvate <=> Oxaloacetate. Orthophosphate + Oxaloacetate <=> H2O + Phosphoenolpyruvate + CO2 (R00345, EC 4.1.1.31). Catalysed by phosphoenolpyruvate carboxylase: NIASO_12320.
2) Oxaloacetate <=> L-Aspartate. L-Aspartate + 2-Oxoglutarate <=> Oxaloacetate + L-Glutamate (R00355, EC 2.6.1.1). Catalysed by aspartate aminotransferase: NIASO_06980, NIASO_09580.
3) L-Aspartate <=> Oxaloacetate. Reaction R00355 (NIASO_06980, NIASO_09580), as in step 2 of module M00170.
4) Oxaloacetate <=> Phosphoenolpyruvate. ATP + Oxaloacetate <=> ADP + Phosphoenolpyruvate + CO2 (R00341, EC 4.1.1.49). Catalysed by phosphoenolpyruvate carboxykinase (ATP): NIASO_07845.

## Assimilatory sulfate reduction, sulfate => H2S (module M00176, partly present)
1) Sulfate <=> Adenylyl sulfate. ATP + Sulfate <=> Diphosphate + Adenylyl sulfate (R00529, EC 2.7.7.4). Catalysed by sulfate adenylyltransferase subunit 1: NIASO_18150; sulfate adenylyltransferase subunit 2: NIASO_18155.
2) Adenylyl sulfate <=> 3'-Phosphoadenylyl sulfate. Reaction R00509. No gene is listed for this step.
3) 3'-Phosphoadenylyl sulfate <=> Sulfite. Thioredoxin + 3'-Phosphoadenylyl sulfate <=> Thioredoxin disulfide + Sulfite + Adenosine 3',5'-bisphosphate (R02021, EC 1.8.4.8). Catalysed by phosphoadenosine phosphosulfate reductase: NIASO_18160.
4) Sulfite <=> Hydrogen sulfide. Hydrogen sulfide + 3 NADP+ + 3 H2O <=> Sulfite + 3 NADPH + 3 H+ (R00858, EC 1.8.1.2). Catalysed by sulfite reductase (NADPH) flavoprotein alpha-component: NIASO_18140; sulfite reductase (NADPH) hemoprotein beta-component: NIASO_18135.

## Galactose degradation, Leloir pathway, galactose => alpha-D-glucose-1P (module M00632, partly present)
1) D-Galactose <=> alpha-D-Galactose (R10619, EC 5.1.3.3). Catalysed by aldose 1-epimerase: NIASO_04775, NIASO_06475.
2) alpha-D-Galactose <=> alpha-D-Galactose 1-phosphate. ATP + alpha-D-Galactose <=> ADP + alpha-D-Galactose 1-phosphate (R01092, EC 2.7.1.6). Catalysed by galactokinase: NIASO_04780.
3) alpha-D-Galactose 1-phosphate + UDP-glucose <=> UDP-alpha-D-galactose + D-Glucose 1-phosphate. Reaction R00955. No gene is listed for this step.
4) UDP-alpha-D-galactose <=> UDP-glucose. UDP-glucose <=> UDP-alpha-D-galactose (R00291, EC 5.1.3.2). Catalysed by UDP-glucose 4-epimerase: NIASO_15205.

## Serine biosynthesis, glycerate-3P => serine (module M00020, partly present)
1) 3-Phospho-D-glycerate <=> 3-Phosphonooxypyruvate. 3-Phospho-D-glycerate + NAD+ <=> 3-Phosphonooxypyruvate + NADH + H+ (R01513, EC 1.1.1.95). Catalysed by D-3-phosphoglycerate dehydrogenase / 2-oxoglutarate reductase: NIASO_04100, NIASO_05325, NIASO_10205, NIASO_14105.
2) 3-Phosphonooxypyruvate <=> O-Phospho-L-serine. O-Phospho-L-serine + 2-Oxoglutarate <=> 3-Phosphonooxypyruvate + L-Glutamate (R04173, EC 2.6.1.52). Catalysed by phosphoserine aminotransferase: NIASO_07260.
3) O-Phospho-L-serine <=> L-Serine. Reaction R00582. No gene is listed for this step.

## Polyamine biosynthesis, arginine => agmatine => putrescine => spermidine (module M00133, partly present)
1) L-Arginine <=> Agmatine. L-Arginine <=> Agmatine + CO2 (R00566, EC 4.1.1.19). Catalysed by arginine decarboxylase: NIASO_01375.
2) Agmatine <=> Putrescine. Agmatine + H2O <=> Putrescine + Urea (R01157, EC 3.5.3.11). Catalysed by agmatinase: NIASO_00155.
3) New starting compound: S-Adenosyl-L-methionine <=> S-Adenosylmethioninamine. Reaction R00178. No gene is listed for this step.
4) S-Adenosylmethioninamine + Putrescine <=> Spermidine. Reaction R01920. No gene is listed for this step.

## Propanoyl-CoA metabolism, propanoyl-CoA => succinyl-CoA (module M00741, partly present)
1) Propanoyl-CoA <=> (S)-Methylmalonyl-CoA. Reaction R01859. No gene is listed for this step.
2) (S)-Methylmalonyl-CoA <=> (R)-Methylmalonyl-CoA. (R)-Methylmalonyl-CoA <=> (S)-Methylmalonyl-CoA (R02765, EC 5.1.99.1). Catalysed by methylmalonyl-CoA/ethylmalonyl-CoA epimerase: NIASO_20335.
3) (R)-Methylmalonyl-CoA <=> Succinyl-CoA (R00833, EC 5.4.99.2). Catalysed by methylmalonyl-CoA mutase, N-terminal domain: NIASO_08900; methylmalonyl-CoA mutase, C-terminal domain: NIASO_17890.

## Assimilatory nitrate reduction, nitrate => ammonia (module M00531, partly present)
1) Nitrate <=> Nitrite. Nitrite + H2O + 2 Oxidized ferredoxin <=> Nitrate + 2 Reduced ferredoxin (R00791, EC 1.7.7.2). Catalysed by ferredoxin-nitrate reductase: NIASO_16520.
2) Nitrite <=> Ammonia. Ammonia + 3 NAD+ + 2 H2O <=> Nitrite + 3 NADH + 3 H+ (R00787, EC 1.7.1.15). Catalysed by nitrite reductase (NADH) large subunit: NIASO_16440; nitrite reductase (NADH) small subunit: NIASO_16435.

## Pectin degradation (module M00081, partly present)
1) Pectin <=> Pectate. Pectin + n H2O <=> n Methanol + Pectate (R02362, EC 3.1.1.11). Catalysed by pectinesterase: NIASO_18690, NIASO_18695.
2) Pectate <=> Digalacturonate. Pectate + H2O <=> Digalacturonate + Pectate (R02360, EC 3.2.1.15). Catalysed by polygalacturonase: NIASO_18680.
3) Digalacturonate <=> D-Galacturonate. Reaction R07413. No gene is listed for this step.

## Glycogen degradation, glycogen => glucose-6P (module M00855, partly present)
1) Starch <=> D-Glucose 1-phosphate. Starch + Orthophosphate <=> Amylose + D-Glucose 1-phosphate (R02111, EC 2.4.1.1). Catalysed by glycogen phosphorylase: NIASO_08725; 4-alpha-glucanotransferase: NIASO_07145.
2) D-Glucose 1-phosphate <=> D-Glucose 6-phosphate (R08639, EC 5.4.2.2). Catalysed by phosphoglucomutase: NIASO_07675.

## Guanine ribonucleotide degradation, GMP => Urate (module M00959, partly present)
1) GMP <=> Guanosine. GMP + H2O <=> Guanosine + Orthophosphate (R01227, EC 3.1.3.5). Catalysed by 5'-nucleotidase: NIASO_09855; 5'/3'-nucleotidase: NIASO_18525.
2) Guanosine <=> Guanine. Guanosine + Orthophosphate <=> Guanine + alpha-D-Ribose 1-phosphate (R02147, EC 2.4.2.1). Catalysed by purine-nucleoside phosphorylase: NIASO_00215.
3) Guanine <=> Xanthine. Reaction R01676. No gene is listed for this step.
